AGORA2 Streptococcus pneumoniae GA47628: Hyaluronan metabolism
Organism: Streptococcus pneumoniae GA47628
3 reactions.

1. beta-glucuronidase, hyaluronan degradation, EC 3.2.1.31
   H2O + hyaluronan → D-glucuronate + hyaluronan degradation product 1  (extracellular space)

2. beta-N-acetylhexosaminidase, hyaluronan degradation, EC 3.2.1.52
   H2O + hyaluronan degradation product 1 → N-acetyl-D-glucosamine + hyaluronan biosynthesis, precursor 1  (extracellular space)

3. beta-glucuronidase, hyaluronan degradation, EC 3.2.1.31
   2 H2O + hyaluronan biosynthesis, precursor 1 → N-acetyl-D-glucosamine + D-glucuronate  (extracellular space)